One subsystem of Legionella pneumophila subsp. pneumophila str. Philadelphia 1 SEED model (ModelSEED/ProjectNotebooks), a genome-scale metabolic model of Legionella pneumophila subsp. pneumophila str. Philadelphia 1: 24 reactions and 17 genes.

1. 2'-Deoxyguanosine 5'-monophosphate phosphohydrolase, EC 3.1.3.5
   H2O + dGMP => Phosphate + H+ + Deoxyguanosine  (cytosol)
   Genes: peg.2627

2. dGTP triphosphohydrolase, EC 3.1.5.1
   H2O + dGTP <=> H+ + Deoxyguanosine + Triphosphate  (cytosol)
   Genes: peg.1441 or peg.2165 or peg.709

3. ATP:AMP phosphotransferase, EC 2.7.4.3
   ATP + dAMP <=> ADP + dADP  (cytosol)
   Genes: peg.215

4. 2'-Deoxyadenosine 5'-monophosphate phosphohydrolase, EC 3.1.3.5
   H2O + dAMP => Phosphate + H+ + Deoxyadenosine  (cytosol)
   Genes: peg.2627

5. Deoxyadenosine aminohydrolase, EC 3.5.4.4
   H2O + H+ + Deoxyadenosine => NH3 + Deoxyinosine  (cytosol)
   Genes: peg.2128 or peg.2230

6. Deoxyinosine:orthophosphate ribosyltransferase, EC 2.4.2.1
   Phosphate + H+ + Deoxyinosine <=> HYXN + deoxyribose-1-phosphate  (cytosol)
   Genes: peg.220 or peg.238

7. inosine:orthophosphate ribosyltransferase, EC 2.4.2.1
   Phosphate + H+ + Inosine <=> HYXN + Ribose 1-phosphate  (cytosol)
   Genes: peg.220 or peg.238

8. IMP:pyrophosphate phosphoribosyltransferase, EC 2.4.2.8
   PRPP + HYXN => PPi + IMP  (cytosol)
   Genes: peg.335

9. IMP:L-aspartate ligase (GDP-forming), EC 6.3.4.4
   GTP + L-Aspartate + IMP => Phosphate + GDP + 2 H+ + Adenylosuccinate  (cytosol)
   Genes: peg.2117

10. N6-(1,2-Dicarboxyethyl)AMP AMP-lyase, EC 4.3.2.2
   Adenylosuccinate <=> AMP + Fumarate  (cytosol)
   Genes: peg.1485

11. IMP:NAD+ oxidoreductase, EC 1.1.1.205
   H2O + NAD + IMP <=> NADH + H+ + XMP  (cytosol)
   Genes: peg.2783 or peg.553

12. Xanthosine-5'-phosphate:L-glutamine amido-ligase (AMP-forming), EC 6.3.5.2
   H2O + ATP + L-Glutamine + XMP => PPi + AMP + L-Glutamate + H+ + GMP  (cytosol)
   Genes: peg.552

13. Guanosine 5'-monophosphate phosphohydrolase, EC 3.1.3.5
   H2O + GMP => Phosphate + H+ + Guanosine  (cytosol)
   Genes: peg.2627

14. guanosine:orthophosphate ribosyltransferase, EC 2.4.2.1
   Phosphate + H+ + Guanosine <=> Guanine + Ribose 1-phosphate  (cytosol)
   Genes: peg.220 or peg.238

15. Guanine aminohydrolase, EC 3.5.4.3
   H2O + H+ + Guanine => NH3 + XAN  (cytosol)
   Genes: peg.821

16. Xanthosine:orthophosphate ribosyltransferase, EC 2.4.2.1
   Phosphate + H+ + Xanthosine <=> XAN + Ribose 1-phosphate  (cytosol)
   Genes: peg.220 or peg.238

17. Adenosine:orthophosphate ribosyltransferase, EC 2.4.2.1
   Phosphate + H+ + Adenosine <=> Adenine + Ribose 1-phosphate  (cytosol)
   Genes: peg.220 or peg.238

18. GMP:pyrophosphate phosphoribosyltransferase, EC 2.4.2.7
   PRPP + Guanine => PPi + GMP  (cytosol)
   Genes: peg.335

19. Xanthosine 5'-phosphate phosphohydrolase, EC 3.1.3.5
   H2O + XMP => Phosphate + H+ + Xanthosine  (cytosol)
   Genes: peg.2627

20. Inosine 5'-monophosphate phosphohydrolase, EC 3.1.3.5
   H2O + IMP => Phosphate + H+ + Inosine  (cytosol)
   Genes: peg.2627

21. Adenosine 5'-monophosphate phosphohydrolase, EC 3.1.3.5
   H2O + AMP => Phosphate + H+ + Adenosine  (cytosol)
   Genes: peg.2627

22. Adenosine aminohydrolase, EC 3.5.4.4
   H2O + H+ + Adenosine => NH3 + Inosine  (cytosol)
   Genes: peg.2128 or peg.2230

23. ATP:AMP phosphotransferase, EC 2.7.4.3
   ATP + AMP <=> 2 ADP  (cytosol)
   Genes: peg.215

24. ATP:nucleoside-diphosphate phosphatransferase, EC 2.7.4.6
   ATP + GDP <=> ADP + GTP  (cytosol)
   Genes: peg.369

Subsystem: Purine conversions